EX_glc__D_e10.0-EX_glu__L_e8.33Context_Model (extrevaro/e-merlin): Transport, Outer Membrane Porin (part 1 of 2)
Organism: Escherichia coli str. K-12 substr. MG1655
270 reactions and 7 genes.
The model file names no subsystems; reactions are grouped by the subsystem or pathway that their identifiers have in BiGG, VMH, KEGG or MetaCyc, so a group may be only a fragment of its pathway.

reaction | equation | compartment | EC | gene rule | PMID
12PPDRtex: (R)-Propane-1,2-diol transport via diffusion (extracellular to periplasm) | (R)-Propane-1,2-diol [extracellular space] <-> (R)-Propane-1,2-diol [periplasm] | several | - | phoE or ompF or ompN or ompC | -
12PPDStex: (S)-Propane-1,2-diol transport via diffusion (extracellular to periplasm) | (S)-Propane-1,2-diol [extracellular space] <-> (S)-Propane-1,2-diol [periplasm] | several | - | phoE or ompF or ompN or ompC | -
23CAMPtex: 23cAMP transport via diffusion (extracellular to periplasm) | 2',3'-Cyclic AMP [extracellular space] <-> 2',3'-Cyclic AMP [periplasm] | several | - | phoE or ompF or ompN or ompC | -
23CCMPtex: 23cCMP transport via diffusion (extracellular to periplasm) | 2',3'-Cyclic CMP [extracellular space] <-> 2',3'-Cyclic CMP [periplasm] | several | - | phoE or ompF or ompN or ompC | -
23CGMPtex: 23cGMP transport via diffusion (extracellular to periplasm) | 2',3'-Cyclic GMP [extracellular space] <-> 2',3'-Cyclic GMP [periplasm] | several | - | phoE or ompF or ompN or ompC | -
23CUMPtex: 23cUMP transport via diffusion (extracellular to periplasm) | 2',3'-Cyclic UMP [extracellular space] <-> 2',3'-Cyclic UMP [periplasm] | several | - | phoE or ompF or ompN or ompC | -
23DAPPAtex: 2,3-diaminopropionate transport via diffusion | 2,3-diaminopropionate [extracellular space] <-> 2,3-diaminopropionate [periplasm] | several | - | phoE or ompF or ompN or ompC | -
26DAHtex: Meso-2,6-Diaminoheptanedioate transport via diffusion (extracellular to periplasm) | Meso-2,6-Diaminoheptanedioate [extracellular space] <-> Meso-2,6-Diaminoheptanedioate [periplasm] | several | - | phoE or ompF or ompN or ompC | -
34dhpactex: Dihydroxyphenylacetaldehyde transport via diffusion (extracellular to periplasm) | 3,4-Dihydroxyphenylacetaldehyde [extracellular space] <-> 3,4-Dihydroxyphenylacetaldehyde [periplasm] | several | - | phoE or ompF or ompN or ompC | -
3AMPtex: 3AMP transport via diffusion (extracellular to periplasm) | 3 AMP C10H12N5O7P [extracellular space] <-> 3 AMP C10H12N5O7P [periplasm] | several | - | phoE or ompF or ompN or ompC | -
3CMPtex: 3CMP transport via diffusion (extracellular to periplasm) | 3 CMP C9H12N3O8P [extracellular space] <-> 3 CMP C9H12N3O8P [periplasm] | several | - | phoE or ompF or ompN or ompC | -
3GMPtex: 3GMP transport via diffusion (extracellular to periplasm) | Guanosine 3 phosphate C10H12N5O8P [extracellular space] <-> Guanosine 3 phosphate C10H12N5O8P [periplasm] | several | - | phoE or ompF or ompN or ompC | -
5MTRtex: 5-Methylthio-D-ribose transport via proton diffusion (extracellular to periplasm) | 5-Methylthio-D-ribose [extracellular space] <-> 5-Methylthio-D-ribose [periplasm] | several | - | phoE or ompF or ompN or ompC | -
ABUTtex: 4-aminobutyrate transport via diffusion (extracellular to periplasm) | 4-Aminobutanoate [extracellular space] <-> 4-Aminobutanoate [periplasm] | several | - | phoE or ompF or ompN or ompC | -
3HPPtex: 3-hydroxypropionate transport via diffusion (extracellular to periplasm) | 3-Hydroxypropanoate [extracellular space] <-> 3-Hydroxypropanoate [periplasm] | several | - | phoE or ompF or ompN or ompC | -
ACACtex: Acetoacetate transport via diffusion (extracellular to periplasm) | Acetoacetate [extracellular space] <-> Acetoacetate [periplasm] | several | - | phoE or ompF or ompN or ompC | -
ACALDtex: Acetaldehyde transport via diffusion (extracellular to periplasm) | Acetaldehyde [extracellular space] <-> Acetaldehyde [periplasm] | several | - | phoE or ompF or ompN or ompC | -
ACGAL1Ptex: N-acetyl-D-galactosamine 1-phosphate transport via diffusion (extracellular to periplasm) | N-Acetyl-D-galactosamine 1-phosphate [extracellular space] <-> N-Acetyl-D-galactosamine 1-phosphate [periplasm] | several | - | phoE or ompF or ompN or ompC | -
ACGALtex: N-acetyl-D-galactosamine transport via diffusion (extracellular to periplasm) | N-Acetyl-D-galactosamine [extracellular space] <-> N-Acetyl-D-galactosamine [periplasm] | several | - | phoE or ompF or ompN or ompC | -
ACGAM1Ptex: N-acetyl-D-glucosamine 1-phosphate transport via diffusion (extracellular to periplasm) | N-Acetyl-D-glucosamine 1-phosphate [extracellular space] <-> N-Acetyl-D-glucosamine 1-phosphate [periplasm] | several | - | phoE or ompF or ompN or ompC | -
ACGAtex: N-Acetyl-D-glucosamine transport via diffusion (extracellular to periplasm) | N-Acetyl-D-glucosamine [extracellular space] <-> N-Acetyl-D-glucosamine [periplasm] | several | - | phoE or ompF or ompN or ompC | -
ACMANAtex: N-acetyl-D-mannosamine transport via diffusion (extracellular to periplasm) | N-Acetyl-D-mannosamine [extracellular space] <-> N-Acetyl-D-mannosamine [periplasm] | several | - | phoE or ompF or ompN or ompC | -
ACMUMtex: N-acetylmuramate transport via diffusion (extracellular to periplasm) | N-Acetylmuramate [extracellular space] -> N-Acetylmuramate [periplasm] | several | - | phoE or ompF or ompN or ompC | -
3PEPTtex: LalaDgluMdap (tripeptide) transport via diffusion (extracellular to periplasm) | L-alanine-D-glutamate-meso-2,6-diaminoheptanedioate [extracellular space] <-> L-alanine-D-glutamate-meso-2,6-diaminoheptanedioate [periplasm] | several | - | phoE or ompF or ompN or ompC | -
3UMPtex: 3UMP transport via diffusion (extracellular to periplasm) | 3 UMP C9H11N2O9P [extracellular space] <-> 3 UMP C9H11N2O9P [periplasm] | several | - | phoE or ompF or ompN or ompC | -
4HOXPACDtex: 4-hydroxyphenylacetaldehyde transport via diffusion (extracellular to periplasm) | 4-Hydroxyphenylacetaldehyde [extracellular space] <-> 4-Hydroxyphenylacetaldehyde [periplasm] | several | - | phoE or ompF or ompN or ompC | -
4PEPTtex: LalaDgluMdapDala (pentapeptide) transport via diffusion (extracellular to periplasm) | L-alanine-D-glutamate-meso-2,6-diaminoheptanedioate-D-alanine [extracellular space] <-> L-alanine-D-glutamate-meso-2,6-diaminoheptanedioate-D-alanine [periplasm] | several | - | phoE or ompF or ompN or ompC | -
5DGLCNtex: 5-Dehydro-D-gluconate transport via diffusion (extracellular to periplasm) | 5-Dehydro-D-gluconate [extracellular space] <-> 5-Dehydro-D-gluconate [periplasm] | several | - | phoE or ompF or ompN or ompC | -
AGMtex: Agmatine transport via diffusion (extracellular to periplasm) | Agmatine [extracellular space] <-> Agmatine [periplasm] | several | - | phoE or ompF or ompN or ompC | -
ACSERtex: O-Acetyl-L-serine transport via diffusion (extracellular to periplasm) | O-Acetyl-L-serine [extracellular space] <-> O-Acetyl-L-serine [periplasm] | several | - | phoE or ompF or ompN or ompC | -
ACtex: Acetate transport via diffusion (extracellular to periplasm) | Acetate [extracellular space] <-> Acetate [periplasm] | several | - | phoE or ompF or ompN or ompC | -
AKGtex: Alpha-ketoglutarate transport via diffusion (extracellular to periplasm) | 2-Oxoglutarate [extracellular space] <-> 2-Oxoglutarate [periplasm] | several | - | phoE or ompF or ompN or ompC | -
ADEtex: Adenine transport via diffusion (extracellular to periplasm) | Adenine [extracellular space] <-> Adenine [periplasm] | several | - | phoE or ompF or ompN or ompC | -
ALAALAtex: D-alanyl-D-alanine (DalaDala) transport via diffusion (extracellular to periplasm) | D-Alanyl-D-alanine [extracellular space] <-> D-Alanyl-D-alanine [periplasm] | several | - | phoE or ompF or ompN or ompC | -
ALAtex: L-alanine transport via diffusion (extracellular to periplasm) | L-Alanine [extracellular space] <-> L-Alanine [periplasm] | several | - | phoE or ompF or ompN or ompC | -
ALLTNtex: Allantoin transport via diffusion (extracellular to periplasm) | Allantoin [extracellular space] <-> Allantoin [periplasm] | several | - | phoE or ompF or ompN or ompC | -
ALLtex: Allose transport via diffusion (extracellular to periplasm) | D-Allose [extracellular space] <-> D-Allose [periplasm] | several | - | phoE or ompF or ompN or ompC | -
ASCBtex: L-ascorbate transport via diffusion (extracellular to periplasm) | L-Ascorbate [extracellular space] <-> L-Ascorbate [periplasm] | several | - | phoE or ompF or ompN or ompC | -
ASNtex: L-asparagine transport via diffusion (extracellular to periplasm) | L-Asparagine [extracellular space] <-> L-Asparagine [periplasm] | several | - | phoE or ompF or ompN or ompC | -
ASO3tex: Arsenite transport via diffusion (extracellular to periplasm) | Arsenite [extracellular space] <-> Arsenite [periplasm] | several | - | phoE or ompF or ompN or ompC | -
AMPtex: AMP transport via diffusion (extracellular to periplasm) | AMP C10H12N5O7P [extracellular space] <-> AMP C10H12N5O7P [periplasm] | several | - | phoE or ompF or ompN or ompC | -
ANHGMtex: GlcNAc-anhMurNAc transport via diffusion (extracellular to periplasm) | N-Acetyl-D-glucosamine(anhydrous)N-Acetylmuramic acid [extracellular space] <-> N-Acetyl-D-glucosamine(anhydrous)N-Acetylmuramic acid [periplasm] | several | - | phoE or ompF or ompN or ompC | -
ASPtex: L-aspartate transport via diffusion (extracellular to periplasm) | L-Aspartate [extracellular space] <-> L-Aspartate [periplasm] | several | - | phoE or ompF or ompN or ompC | -
CD2tex: Cadmium (Cd+2) transport via diffusion (extracellular to periplasm) | Cadmium [extracellular space] <-> Cadmium [periplasm] | several | - | phoE or ompF or ompN or ompC | -
BALAtex: Beta-alanine transport via diffusion (extracellular to periplasm) | Beta-Alanine [extracellular space] <-> Beta-Alanine [periplasm] | several | - | phoE or ompF or ompN or ompC | -
BTNtex: Biotin transport via diffusion (extracellular to periplasm) | Biotin [extracellular space] <-> Biotin [periplasm] | several | - | phoE or ompF or ompN or ompC | -
BUTSO3tex: Butanesulfonate transport via diffusion (extracellular to periplasm) | Butanesulfonate [extracellular space] <-> Butanesulfonate [periplasm] | several | - | phoE or ompF or ompN or ompC | -
CGLYtex: L-Cysteinylglycine transport via diffusion (extracellular to periplasm) | Cys Gly C5H10N2O3S [extracellular space] <-> Cys Gly C5H10N2O3S [periplasm] | several | - | phoE or ompF or ompN or ompC | -
CHLtex: Choline transport via diffusion (extracellular to periplasm) | Choline C5H14NO [extracellular space] <-> Choline C5H14NO [periplasm] | several | - | phoE or ompF or ompN or ompC | -
BUTtex: Butyrate transport via diffusion (extracellular to periplasm) | Butyrate (n-C4:0) [extracellular space] <-> Butyrate (n-C4:0) [periplasm] | several | - | phoE or ompF or ompN or ompC | -
CA2tex: Calcium (Ca+2) transport via diffusion (extracellular to periplasm) | Calcium [extracellular space] <-> Calcium [periplasm] | several | 3.6.3.8 | phoE or ompF or ompN or ompC | -
CHTBStex: Chitobiose transport via diffusion (extracellular to periplasm) | N,N'-diacetylchitobiose [extracellular space] <-> N,N'-diacetylchitobiose [periplasm] | several | - | phoE or ompF or ompN or ompC | -
CITtex: Citrate transport via diffusion (extracellular to periplasm) | Citrate [extracellular space] <-> Citrate [periplasm] | several | - | phoE or ompF or ompN or ompC | -
CLtex: Chloride (Cl-1) transport via diffusion (extracellular to periplasm) | Chloride [extracellular space] <-> Chloride [periplasm] | several | - | phoE or ompF or ompN or ompC | -
CMPtex: CMP transport via diffusion (extracellular to periplasm) | CMP C9H12N3O8P [extracellular space] <-> CMP C9H12N3O8P [periplasm] | several | - | phoE or ompF or ompN or ompC | -
CMtex: Chloramphenicol transport via diffusion (extracellular to periplasm) | Chloramphenicol [extracellular space] <-> Chloramphenicol [periplasm] | several | - | phoE or ompF or ompN or ompC | -
CO2tex: CO2 transport via diffusion (extracellular to periplasm) | CO2 [extracellular space] <-> CO2 [periplasm] | several | - | phoE or ompF or ompN or ompC | -
COBALT2tex: Cobalt (Co+2) transport via diffusion (extracellular to periplasm) | Co2+ [extracellular space] <-> Co2+ [periplasm] | several | - | phoE or ompF or ompN or ompC | -
CYANtex: Cyanide transport via diffusion (extracellular to periplasm) | Hydrogen cyanide [extracellular space] <-> Hydrogen cyanide [periplasm] | several | - | phoE or ompF or ompN or ompC | -
CYNTtex: Cyanate transport via diffusion (extracellular to periplasm) | Cyanate [extracellular space] <-> Cyanate [periplasm] | several | - | phoE or ompF or ompN or ompC | -
CYSDtex: D-cysteine transport via diffusion (extracellular to periplasm) | D-Cysteine [extracellular space] <-> D-Cysteine [periplasm] | several | - | phoE or ompF or ompN or ompC | -
CYStex: L-cysteine transport via diffusion (extracellular to periplasm) | L-Cysteine [extracellular space] <-> L-Cysteine [periplasm] | several | - | phoE or ompF or ompN or ompC | -
CRNDtex: D-carnitine transport via diffusion (extracellular to periplasm) | D-Carnitine [extracellular space] <-> D-Carnitine [periplasm] | several | - | phoE or ompF or ompN or ompC | -
CRNtex: L-carnitine transport via diffusion (extracellular to periplasm) | L-Carnitine [extracellular space] <-> L-Carnitine [periplasm] | several | - | phoE or ompF or ompN or ompC | -
CYTDtex: Cytidine transport via diffusion (extracellular to periplasm) | Cytidine [extracellular space] <-> Cytidine [periplasm] | several | - | phoE or ompF or ompN or ompC | -
CSNtex: Cytosine transport via diffusion (extracellular to periplasm) | Cytosine [extracellular space] <-> Cytosine [periplasm] | several | - | phoE or ompF or ompN or ompC | -
D_LACtex: D-lactate transport via diffusion (extracellular to periplasm) | D-Lactate [extracellular space] <-> D-Lactate [periplasm] | several | - | phoE or ompF or ompN or ompC | -
CU2tex: Copper (Cu+2) transport via diffusion (extracellular to periplasm) | Copper [extracellular space] <-> Copper [periplasm] | several | - | phoE or ompF or ompN or ompC | -
CUtex: Copper (Cu+1) transport via diffusion (extracellular to periplasm) | Cu+ [extracellular space] <-> Cu+ [periplasm] | several | - | phoE or ompF or ompN or ompC | -
DALAtex: D-Alanine transport via diffusion (extracellular to periplasm) | D-Alanine [extracellular space] <-> D-Alanine [periplasm] | several | - | phoE or ompF or ompN or ompC | -
DAMPtex: DAMP transport via diffusion (extracellular to periplasm) | DAMP C10H12N5O6P [extracellular space] <-> DAMP C10H12N5O6P [periplasm] | several | - | phoE or ompF or ompN or ompC | -
DDGLCNtex: 2-dehydro-3-deoxy-D-gluconate transport via diffusion (extracellular to periplasm) | 2-Dehydro-3-deoxy-D-gluconate [extracellular space] <-> 2-Dehydro-3-deoxy-D-gluconate [periplasm] | several | - | phoE or ompF or ompN or ompC | -
DAPtex: 1,5-Diaminopentane transport via diffusion (extracellular to periplasm) | 1,5-Diaminopentane [extracellular space] <-> 1,5-Diaminopentane [periplasm] | several | - | phoE or ompF or ompN or ompC | -
DGMPtex: DGMP transport via diffusion (extracellular to periplasm) | DGMP C10H12N5O7P [extracellular space] <-> DGMP C10H12N5O7P [periplasm] | several | - | phoE or ompF or ompN or ompC | -
DGSNtex: Deoxyguanosine transport via diffusion (extracellular to periplasm) | Deoxyguanosine [extracellular space] <-> Deoxyguanosine [periplasm] | several | - | phoE or ompF or ompN or ompC | -
ARBTtex: Arbutin transport via diffusion (extracellular to periplasm) | Arbutin C12H16O7 [extracellular space] -> Arbutin C12H16O7 [periplasm] | several | - | phoE or ompF or ompN or ompC | -
DCAtex: Decanoate transport via diffusion (extracellular to periplasm) | Decanoate (n-C10:0) [extracellular space] <-> Decanoate (n-C10:0) [periplasm] | several | - | phoE or ompF or ompN or ompC | -
DHAtex: Dihydroxyacetone transport via diffusion (extracellular to periplasm) | Dihydroxyacetone [extracellular space] <-> Dihydroxyacetone [periplasm] | several | - | phoE or ompF or ompN or ompC | -
DCMPtex: DCMP transport via diffusion (extracellular to periplasm) | DCMP C9H12N3O7P [extracellular space] <-> DCMP C9H12N3O7P [periplasm] | several | - | phoE or ompF or ompN or ompC | -
ARBtex: L-arabinose transport via diffusion (extracellular to periplasm) | L-Arabinose [extracellular space] <-> L-Arabinose [periplasm] | several | - | phoE or ompF or ompN or ompC | -
DOPAtex: Dopamine transport via diffusion (extracellular to periplasm) | Dopamine [extracellular space] <-> Dopamine [periplasm] | several | - | phoE or ompF or ompN or ompC | -
DOXRBCNtex: Doxorubicin transport via diffusion (extracellular to periplasm) | Doxorubicin [extracellular space] <-> Doxorubicin [periplasm] | several | - | phoE or ompF or ompN or ompC | -
DSERtex: D-serine transport via diffusion (extracellular to periplasm) | D-Serine [extracellular space] <-> D-Serine [periplasm] | several | - | phoE or ompF or ompN or ompC | -
DIMPtex: DIMP transport via diffusion (extracellular to periplasm) | DIMP C10H12N4O7P [extracellular space] <-> DIMP C10H12N4O7P [periplasm] | several | - | phoE or ompF or ompN or ompC | -
DINStex: Deoxyinosine transport via diffusion (extracellular to periplasm) | Deoxyinosine [extracellular space] <-> Deoxyinosine [periplasm] | several | - | phoE or ompF or ompN or ompC | -
DTMPtex: DTMP transport via diffusion (extracellular to periplasm) | DTMP C10H13N2O8P [extracellular space] <-> DTMP C10H13N2O8P [periplasm] | several | - | phoE or ompF or ompN or ompC | -
DUMPtex: DUMP transport via diffusion (extracellular to periplasm) | DUMP C9H11N2O8P [extracellular space] <-> DUMP C9H11N2O8P [periplasm] | several | - | phoE or ompF or ompN or ompC | -
ARGtex: L-arginine transport via diffusion (extracellular to periplasm) | L-Arginine [extracellular space] <-> L-Arginine [periplasm] | several | - | phoE or ompF or ompN or ompC | -
DMSOtex: Dimethyl sulfoxide transport via diffusion (extracellular to periplasm) | Dimethyl sulfoxide [extracellular space] <-> Dimethyl sulfoxide [periplasm] | several | - | phoE or ompF or ompN or ompC | -
DMStex: Dimethyl sulfide transport via diffusion (extracellular to periplasm) | Dimethyl sulfide [extracellular space] <-> Dimethyl sulfide [periplasm] | several | - | phoE or ompF or ompN or ompC | -
ETHAtex: Ethanolamine transport via diffusion (extracellular) | Ethanolamine [extracellular space] <-> Ethanolamine [periplasm] | several | - | phoE or ompF or ompN or ompC | -
ETHSO3tex: Ethanesulfonate transport via diffusion (extracellular to periplasm) | Ethanesulfonate [extracellular space] <-> Ethanesulfonate [periplasm] | several | - | phoE or ompF or ompN or ompC | -
ETOHtex: Ethanol transport via diffusion (extracellular to periplasm) | Ethanol [extracellular space] <-> Ethanol [periplasm] | several | - | phoE or ompF or ompN or ompC | -
F6Ptex: Fructose 6-phosphate transport via diffusion (extracellular to periplasm) | D-Fructose 6-phosphate [extracellular space] <-> D-Fructose 6-phosphate [periplasm] | several | - | phoE or ompF or ompN or ompC | -
FORtex: Formate transport via diffusion (extracellular to periplasm) | Formate [extracellular space] <-> Formate [periplasm] | several | - | phoE or ompF or ompN or ompC | -
FRULYStex: Fructoselysine transporter via diffusion (extracellular) | Fructoselysine [extracellular space] <-> Fructoselysine [periplasm] | several | - | phoE or ompF or ompN or ompC | -
FRUURtex: D-fructuronate transport via diffusion (extracellular) | D-Fructuronate [extracellular space] <-> D-Fructuronate [periplasm] | several | - | phoE or ompF or ompN or ompC | -
FRUtex: D-fructose transport via diffusion (extracellular to periplasm) | D-Fructose [extracellular space] <-> D-Fructose [periplasm] | several | - | phoE or ompF or ompN or ompC | -
FUCtex: L-fucose transport via diffusion (extracellular to periplasm) | L-Fucose [extracellular space] <-> L-Fucose [periplasm] | several | - | phoE or ompF or ompN or ompC | -
FUMtex: Fumarate transport via diffusion (extracellular to periplasm) | Fumarate [extracellular space] <-> Fumarate [periplasm] | several | - | phoE or ompF or ompN or ompC | -
FUSAtex: Fusidic acid transport via diffusion (extracellular to periplasm) | Fusidic acid [extracellular space] <-> Fusidic acid [periplasm] | several | - | phoE or ompF or ompN or ompC | -
G1Ptex: D-glucose 1-phosphate transport via diffusion | D-Glucose 1-phosphate [extracellular space] <-> D-Glucose 1-phosphate [periplasm] | several | - | phoE or ompF or ompN or ompC | -
FALDtex: Formaldehyde transport via diffusion (extracellular to periplasm) | Formaldehyde [extracellular space] <-> Formaldehyde [periplasm] | several | - | phoE or ompF or ompN or ompC | -
G3PCtex: Glycero-3-phosphocholine transport via diffusion (extracellular to periplasm) | Sn-Glycero-3-phosphocholine [extracellular space] <-> Sn-Glycero-3-phosphocholine [periplasm] | several | - | phoE or ompF or ompN or ompC | -
G3PEtex: Glycero-3-phosphoethanolamine transport via diffusion (extracellular to periplasm) | Sn-Glycero-3-phosphoethanolamine [extracellular space] <-> Sn-Glycero-3-phosphoethanolamine [periplasm] | several | - | phoE or ompF or ompN or ompC | -
G3PGtex: Glycerophoglycerol transport via diffusion (extracellular to periplasm) | Glycerophosphoglycerol [extracellular space] <-> Glycerophosphoglycerol [periplasm] | several | - | phoE or ompF or ompN or ompC | -
G3PItex: Glycero-3-phospho-1-inositol transport via diffusion (extracellular to periplasm) | Sn-Glycero-3-phospho-1-inositol [extracellular space] <-> Sn-Glycero-3-phospho-1-inositol [periplasm] | several | - | phoE or ompF or ompN or ompC | -
G3PStex: Glycerophosphserine transport via diffusion (extracellular to periplasm) | Glycerophosphoserine [extracellular space] <-> Glycerophosphoserine [periplasm] | several | - | phoE or ompF or ompN or ompC | -
FE2tex: Iron (II) transport via diffusion (extracellular to periplasm) | Fe2+ [extracellular space] <-> Fe2+ [periplasm] | several | - | phoE or ompF or ompN or ompC | -
G6Ptex: Glucose 6-phosphate transport via diffusion (extracellular to periplasm) | D-Glucose 6-phosphate [extracellular space] <-> D-Glucose 6-phosphate [periplasm] | several | - | phoE or ompF or ompN or ompC | -
GAL1Ptex: D-galactose 1-phosphate transport via diffusion (extracellular to periplasm) | Alpha-D-Galactose 1-phosphate [extracellular space] <-> Alpha-D-Galactose 1-phosphate [periplasm] | several | - | phoE or ompF or ompN or ompC | -
GALBDtex: Beta D-galactose transport via diffusion (extracellular to periplasm) | Beta D-Galactose [extracellular space] <-> Beta D-Galactose [periplasm] | several | - | phoE or ompF or ompN or ompC | -
GLCNtex: D-gluconate transport via diffusion (extracellular to periplasm) | D-Gluconate [extracellular space] <-> D-Gluconate [periplasm] | several | - | phoE or ompF or ompN or ompC | -
GALCTNLtex: L-galactonate transport via diffusion (extracellular to periplasm) | L-Galactonate [extracellular space] <-> L-Galactonate [periplasm] | several | - | phoE or ompF or ompN or ompC | -
GALCTNtex: D-galactonate transport via diffusion (extracellular to periplasm) | D-Galactonate [extracellular space] <-> D-Galactonate [periplasm] | several | - | phoE or ompF or ompN or ompC | -
GALCTtex: D-galactarte transport via diffusion (extracellular to periplasm) | D-Galactarate [extracellular space] <-> D-Galactarate [periplasm] | several | - | phoE or ompF or ompN or ompC | -
GLCRtex: D-glucarate transport via diffusion (extracellular to periplasm) | D-Glucarate [extracellular space] <-> D-Glucarate [periplasm] | several | - | phoE or ompF or ompN or ompC | -
GLCUR1Ptex: D-glucuronate 1-phosphate transport via diffusion (extracellular to periplasm) | D-Glucuronate 1-phosphate [extracellular space] <-> D-Glucuronate 1-phosphate [periplasm] | several | - | phoE or ompF or ompN or ompC | -
GALTtex: Galactitol transport via diffusion (extracellular to periplasm) | Galactitol [extracellular space] <-> Galactitol [periplasm] | several | - | phoE or ompF or ompN or ompC | -
GLCURtex: D-glucuronat transport via diffusion (extracellular to periplasm) | D-Glucuronate [extracellular space] <-> D-Glucuronate [periplasm] | several | - | phoE or ompF or ompN or ompC | -
GALURtex: D-galacturonate transport via diffusion (extracellular to periplasm) | D-Galacturonate [extracellular space] <-> D-Galacturonate [periplasm] | several | - | phoE or ompF or ompN or ompC | -
GLCtex_copy1: Glucose transport via diffusion (extracellular to periplasm) | D-Glucose [extracellular space] <-> D-Glucose [periplasm] | several | - | phoE or ompF or ompN or ompC | -
GLNtex: L-glutamine transport via diffusion (extracellular to periplasm) | L-Glutamine [extracellular space] <-> L-Glutamine [periplasm] | several | - | phoE or ompF or ompN or ompC | -
GALtex: D-galactose transport via diffusion (extracellular to periplasm) | D-Galactose [extracellular space] <-> D-Galactose [periplasm] | several | - | phoE or ompF or ompN or ompC | -
GAMAN6Ptex: D-glucosamine 6-phosphate transport via diffusion (extracellular to periplasm) | D-Glucosamine 6-phosphate [extracellular space] <-> D-Glucosamine 6-phosphate [periplasm] | several | - | phoE or ompF or ompN or ompC | -
GAMtex: D-glucosamine transport via diffusion (extracellular to periplasm) | D-Glucosamine [extracellular space] <-> D-Glucosamine [periplasm] | several | - | phoE or ompF or ompN or ompC | -
GBBTNtex: Gamma-butyrobetaine transport via diffusion (extracellular to periplasm) | Gamma-butyrobetaine [extracellular space] <-> Gamma-butyrobetaine [periplasm] | several | - | phoE or ompF or ompN or ompC | -
GLUtex: L-glutamate transport via diffusion (extracellular to periplasm) | L-Glutamate [extracellular space] <-> L-Glutamate [periplasm] | several | - | phoE or ompF or ompN or ompC | -
GLYALDtex: Glyceraldehyde transport via diffusion (extracellular to periplasm) | D-Glyceraldehyde [extracellular space] <-> D-Glyceraldehyde [periplasm] | several | - | phoE or ompF or ompN or ompC | -
GDPtex: GDP transport via diffusion (extracellular to periplasm) | GDP C10H12N5O11P2 [extracellular space] <-> GDP C10H12N5O11P2 [periplasm] | several | - | phoE or ompF or ompN or ompC | -
FE3tex: Iron (III) transport via diffusion (extracellular to periplasm) | Iron (Fe3+) [extracellular space] <-> Iron (Fe3+) [periplasm] | several | - | phoE or ompF or ompN or ompC | -
GLYBtex: Glycine betaine transport via diffusion (extracellular to periplasm) | Glycine betaine [extracellular space] <-> Glycine betaine [periplasm] | several | - | phoE or ompF or ompN or ompC | -